Reactions with no subsystem in Escherichia coli P0304777 12
Subsystem of AGORA2 Escherichia coli P0304777 12, a genome-scale metabolic model of Escherichia coli P0304777 12, version 2.01. It holds 38 reactions and 12 genes.

- ADP [cytosol] + 4 proton [periplasm] + hydrogenphosphate [cytosol] -> ATP [cytosol] + Water [cytosol] + 3 proton [cytosol]. ATP synthase (four protons for one ATP), periplasmatic, no gene assigned.
- 2 proton [cytosol] + 0.5 O2 [cytosol] + Ubiquinol-8 [cytosol] -> Water [cytosol] + 2 proton [periplasm] + Ubiquinone-8 [cytosol]. cytochrome oxidase bd (ubiquinol-8: 2 protons), periplasmatic, no gene assigned.
- Formate [cytosol] + 3 proton [cytosol] + Ubiquinone-8 [cytosol] -> Carbon dioxide [cytosol] + 2 proton [periplasm] + Ubiquinol-8 [cytosol]. formate dehydrogenase (quinone-8: 2 protons), periplasmatic, no gene assigned.
- Reduced FMN + Isethionic acid + O2 -> FMN + glycolaldehyde + Water + proton + Sulfite in the cytosol. FMNH2-dependent monooxygenase (EC 1.14.14.5), encoded by ECP030477712_RS04875.
- Reduced FMN + methanesulfonate + O2 -> formaldehyde + FMN + Water + proton + Sulfite in the cytosol. FMNH2-dependent monooxygenase (methanesulfonate) (EC 1.14.14.34, 1.14.14.5, 1.14.14.), encoded by ECP030477712_RS04875.
- ethanesulfonate + Reduced FMN + O2 -> Acetaldehyde + FMN + Water + proton + Sulfite in the cytosol. FMNH2-dependent monooxygenase (ethanesulfonate), encoded by ECP030477712_RS04875.
- butanesulfonate + Reduced FMN + O2 -> Butanal + FMN + Water + proton + Sulfite in the cytosol. FMNH2-dependent monooxygenase (butanesulfonate) (EC 1.14.14.5), encoded by ECP030477712_RS04875.
- Reduced FMN + hexanesulfonate + O2 -> FMN + Water + proton + hexanal + Sulfite in the cytosol. FMN-dependent monooxygenase (hexanesulfonate), encoded by ECP030477712_RS04875.
- Reduced FMN + O2 + sulfoacetate -> FMN + glyoxylate + Water + proton + Sulfite in the cytosol. FMNH2-dependent monooxygenase (sulfoacetate), encoded by ECP030477712_RS04875.
- Reduced ferredoxin + Nicotinamide adenine dinucleotide phosphate -> Oxidized ferredoxin + proton + Nicotinamide adenine dinucleotide phosphate - reduced in the cytosol. frdo (EC 1.18.1.2), encoded by ECP030477712_RS21130.
- Reduced ferredoxin -> Oxidized ferredoxin + Hydrogen in the cytosol. hydrogen:ferredoxin oxidoreductase (EC 1.12.7.2), no gene assigned.
- Hydrogen [cytosol] + 2 proton [cytosol] + Ubiquinone-8 [cytosol] -> 2 proton [periplasm] + Ubiquinol-8 [cytosol]. hydrogenase (ubiquinone-8: 2 protons), periplasmatic, no gene assigned.
- Hydrogen [cytosol] + 2 proton [cytosol] + Menaquinone 8 [cytosol] -> 2 proton [periplasm] + Menaquinol 8 [cytosol]. Hydrogenase (menaquinone8: 2 protons), periplasmatic, no gene assigned.
- 4 proton [cytosol] + Menaquinol 8 [cytosol] + 0.5 O2 [cytosol] -> Water [cytosol] + 4 proton [periplasm] + Menaquinone 8 [cytosol]. Cytochrome oxidase, proton pump (Menaquinol), periplasmatic, no gene assigned.
- proton + Menaquinone 8 + Nicotinamide adenine dinucleotide - reduced -> Menaquinol 8 + Nicotinamide adenine dinucleotide in the cytosol. NADH dehydrogenase (menaquinone-8 & 0 protons) (EC 1.6.5.3), encoded by ECP030477712_RS05785.
- 2 proton [cytosol] + Menaquinol 8 [cytosol] + 0.5 O2 [cytosol] -> Water [cytosol] + 2 proton [periplasm] + Menaquinone 8 [cytosol]. cytochrome oxidase bd (menaquinol-8: 2 protons), periplasmatic, no gene assigned.
- 0.0079397 10-Formyltetrahydrofolate + 0.0079397 2-Demethylmenaquinone 8 + 0.0079397 5-Methyltetrahydrofolate + 0.0079397 acyl carrier protein + 0.0018061 Peptidoglycan polymer (n subunits) + 0.0079397 Adenosylcobalamin + 0.26756 L-alanine + 0.0079397 S-Adenosyl-L-methionine + 0.1934 L-arginine + 0.14833 L-asparagine + 0.14833 L-aspartate + 41.2914 ATP + 0.0079397 calcium(2+) + 0.0079397 Chloride + 0.0085871 cardiolipin (tetraoctadecanoyl, n-C18:0) + 0.0085871 cardiolipin (14-methyl-hexadecanoyl, anteiso-C17) + 0.0085871 cardiolipin (15-methyl-hexadecanoyl, iso-C17) + 0.0079397 Coenzyme A + 0.0079397 Co2+ + 0.025039 core oligosaccharide lipid A + 0.026124 CTP + 0.0079397 Cu2+ + 0.056954 L-cysteine + 0.013248 dATP + 0.013625 dCTP + 0.013625 dGTP + DNA replication + 0.013248 dTTP + 0.0079397 Flavin adenine dinucleotide oxidized + 0.0079397 Fe2+ + 0.0079397 Fe3+ + 0.261 L-glutamine + 0.261 L-glutamate + 0.40933 Glycine + 0.0079397 Reduced glutathione + 0.042403 GTP + 41.257 proton + 0.081948 L-histidine + 0.27043 L-isoleucine + 0.0079397 potassium + 0.02504 KDO(2)-lipid IV(A) with laurate + 0.34746 L-leucine + 0.3237 L-lysine + 0.1135 L-methionine + 0.0079397 magnesium + 0.0079397 Mn2+ + 0.0079397 Menaquinone 8 + 0.0079397 Nicotinamide adenine dinucleotide + 0.0079397 Nicotinamide adenine dinucleotide phosphate + 0.0085871 phosphatidylethanolamine (dioctadecanoyl, n-C18:0) + 0.0085871 Phosphatidylethanolamine (14-methyl-hexadecanoyl, anteiso-C17) + 0.0085871 Phosphatidylethanolamine (15-methyl-hexadecanoyl, iso-C17) + 0.0085871 Phosphatidylglycerol (dioctadecanoyl, n-C18:0) + 0.0085871 Phosphatidylglycerol (14-methyl-hexadecanoyl, anteiso-C17) + 0.0085871 Phosphatidylglycerol (15-methyl-hexadecanoyl, iso-C17) + 0.17619 L-phenylalanine + 0.0079397 Protoheme + 0.16103 L-proline + Protein biosynthesis + 0.0079397 Putrescine + 0.0079397 Pyridoxal 5-phosphate + 0.0079397 Ubiquinone-8 + 0.0079397 Riboflavin + RNA transcription + 0.21675 L-serine + 0.0079397 Siroheme + 0.0079397 sulfate + 0.0079397 Spermidine + 0.0079397 5,6,7,8-Tetrahydrofolate + 0.0079397 Thiamine diphosphate + 0.18684 L-threonine + 0.054496 L-tryptophan + 0.11104 L-tyrosine + 0.0018061 Undecaprenyl diphosphate + 0.028225 UTP + 0.30772 L-valine + 0.0079397 Zinc -> 0.0072242 Peptidoglycan polymer (n-1 subunits) + 41.257 ADP + 0.0079397 apoprotein + Produced biomass + 0.0079397 Cobinamide + 0.0079397 5,6-Dimethylbenzimidazole + 45.354 Water + 41.2491 hydrogenphosphate + 0.18489 Diphosphate in the cytosol. bio1, no gene assigned.
- Dimethyl sulfoxide + Menaquinol 8 -> Dimethyl sulfide + Water + Menaquinone 8 in the cytosol. Dimethyl sulfoxide reductase (Menaquinol 8) (EC 1.8.5.3), encoded by ECP030477712_RS04675 and ECP030477712_RS04665 and ECP030477712_RS04670.
- Dimethyl sulfoxide [periplasm] + Menaquinol 8 [cytosol] -> Dimethyl sulfide [periplasm] + Water [periplasm] + Menaquinone 8 [cytosol]. Dimethyl sulfoxide reductase (Menaquinol), periplasmatic, no gene assigned.
- 2 proton [periplasm] + 3 Menaquinol 8 [cytosol] + Nitrite [periplasm] -> 2 Water [periplasm] + 3 Menaquinone 8 [cytosol] + Ammonium [periplasm]. Ammonia-forming cytochrome c nitrite reductase, periplasmic (Menaquinol), periplasmatic, no gene assigned.
- 2 proton [cytosol] + Menaquinol 8 [cytosol] + Nitrate [cytosol] -> Water [cytosol] + 2 proton [periplasm] + Menaquinone 8 [cytosol] + Nitrite [cytosol]. Nitrate reductase (Menaquinol-8), periplasmatic, no gene assigned.
- 5 proton + 3 Nicotinamide adenine dinucleotide - reduced + Nitrite -> 2 Water + 3 Nicotinamide adenine dinucleotide + Ammonium in the cytosol. nitrite Reductase (NADH) (EC 1.7.1.15), encoded by 1116173.3.3541_50.peg.
- 5 proton + 3 Nicotinamide adenine dinucleotide phosphate - reduced + Nitrite -> 2 Water + 3 Nicotinamide adenine dinucleotide phosphate + Ammonium in the cytosol. Nitrite reductase (NADP) (EC 1.7.1.4), encoded by 1116173.3.3541_50.peg.
- 6 Ferricytochrome c + 2 Water + Ammonium <-> 6 Ferrocytochrome C + 8 proton + Nitrite in the cytosol. Cytochrome c nitrite reductase (EC 1.7.2.2), encoded by ECP030477712_RS21995.
- Menaquinol 8 [cytosol] + Nitrate [periplasm] -> Water [periplasm] + Menaquinone 8 [cytosol] + Nitrite [periplasm]. Respiratory nitrate reductase, periplasmic (Menaquinol), periplasmatic, no gene assigned.
- 2 proton [periplasm] + Nitrite [periplasm] + 3 Ubiquinol-8 [cytosol] -> 2 Water [periplasm] + Ammonium [periplasm] + 3 Ubiquinone-8 [cytosol]. Ammonia-forming cytochrome c nitrite reductase, periplasmic (Ubiquinol), periplasmatic, no gene assigned.
- proton + Menaquinol 8 + Trimethylamine N-oxide -> Water + Menaquinone 8 + trimethylamine in the cytosol. Trimethylamine N-oxide reductase (menaquinol 8) (EC 1.6.6.9), encoded by ECP030477712_RS04665 and ECP030477712_RS04675 and ECP030477712_RS04670.
- proton [periplasm] + Menaquinol 8 [cytosol] + Trimethylamine N-oxide [periplasm] -> Water [periplasm] + Menaquinone 8 [cytosol] + trimethylamine [periplasm]. Trimethylamine N-oxide reductase menaquinol 8 (extracellular) irreversible, periplasmatic, no gene assigned.
- 2-Demethylmenaquinol 8 [cytosol] + proton [periplasm] + Trimethylamine N-oxide [periplasm] <-> 2-Demethylmenaquinone 8 [cytosol] + Water [periplasm] + trimethylamine [periplasm]. Trimethylamine N-oxide reductase demethylmenaquinol 8 (extracellular), periplasmatic, no gene assigned.
- 2-Demethylmenaquinone 8 + Hydrogen -> 2-Demethylmenaquinol 8 in the cytosol. Hydrogenase (Demethylmenaquinone-8: 2 protons) (EC 1.12.99.6), encoded by (ECP030477712_RS05070 or ECP030477712_RS16230) and (ECP030477712_RS05075 or ECP030477712_RS16215).
- 2-Demethylmenaquinol 8 + Dimethyl sulfoxide -> 2-Demethylmenaquinone 8 + Dimethyl sulfide + Water in the cytosol. Dimethyl sulfoxide reductase (Demethylmenaquinol 8) (EC 1.8.5.3), encoded by ECP030477712_RS04675 and ECP030477712_RS04665 and ECP030477712_RS04670.
- 2-Demethylmenaquinone 8 + proton + Nicotinamide adenine dinucleotide - reduced -> 2-Demethylmenaquinol 8 + Nicotinamide adenine dinucleotide in the cytosol. NADH dehydrogenase (demethylmenaquinone-8 & 0 protons) (EC 1.6.5.3), encoded by ECP030477712_RS05785.
- 2-Demethylmenaquinol 8 [cytosol] + Dimethyl sulfoxide [periplasm] -> 2-Demethylmenaquinone 8 [cytosol] + Dimethyl sulfide [periplasm] + Water [periplasm]. Dimethyl sulfoxide reductase (2-demethylmenaquinone), periplasmatic, no gene assigned.
- 2-Demethylmenaquinol 8 + proton + Trimethylamine N-oxide -> 2-Demethylmenaquinone 8 + Water + trimethylamine in the cytosol. Trimethylamine N-oxide reductase (demethylmenaquinol 8) (EC 1.6.6.9), encoded by ECP030477712_RS04670 and ECP030477712_RS04675 and ECP030477712_RS04665.
- proton + Nicotinamide adenine dinucleotide - reduced + Ubiquinone-8 -> Nicotinamide adenine dinucleotide + Ubiquinol-8 in the cytosol. NADH dehydrogenase (ubiquinone-8 ) (EC 1.6.5.3), encoded by ECP030477712_RS05785.
- 4.5 proton [cytosol] + Nicotinamide adenine dinucleotide - reduced [cytosol] + Ubiquinone-8 [cytosol] -> 3.5 proton [periplasm] + Nicotinamide adenine dinucleotide [cytosol] + Ubiquinol-8 [cytosol]. NADH dehydrogenase (ubiquinone-8 & 3.5 protons), periplasmatic, no gene assigned.
- 2 proton [cytosol] + Nitrate [cytosol] + Ubiquinol-8 [cytosol] -> Water [cytosol] + 2 proton [periplasm] + Nitrite [cytosol] + Ubiquinone-8 [cytosol]. Nitrate reductase (Ubiquinol-8), periplasmatic, no gene assigned.
- Nitrate [periplasm] + Ubiquinol-8 [cytosol] -> Water [periplasm] + Nitrite [periplasm] + Ubiquinone-8 [cytosol]. Respiratory nitrate reductase, periplasmic (Ubiquinol), periplasmatic, no gene assigned.

Genes: ECP030477712_RS04675, ECP030477712_RS04665, ECP030477712_RS04670, ECP030477712_RS04875, ECP030477712_RS21130, ECP030477712_RS05070, ECP030477712_RS16230, ECP030477712_RS05075, ECP030477712_RS16215, ECP030477712_RS05785, 1116173.3.3541_50.peg, ECP030477712_RS21995